Organism: Borrelia recurrentis
Category: Metabolite Pathway / Metabolic
Propagated by homology from SMP0653534

Description:
The metabolism of 1-Acyl-sn-glycero-3-phosphoethanolamine compounds represents a tightly coordinated sequence of biosynthetic and degradative processes that connect lipid metabolism with central carbon pathways such as glycolysis. The pathway typically begins with the formation of glycerol 3-phosphate, generated through the NADPH-dependent reduction of dihydroxyacetone phosphate (DHAP) by glycerol-3-phosphate dehydrogenase, linking the lipid pathway to glycolytic intermediates. This glycerol 3-phosphate then serves as a foundational scaffold for phospholipid biosynthesis. In the first acylation step, glycerol-3-phosphate acyltransferase transfers an acyl group from a corresponding acyl-CoA (such as lauroyl-, myristoyl-, or palmitoyl-CoA) to the sn-1 position, producing a lysophosphatidic acid (LysoPA) species. A second acyl chain, typically unsaturated, is added at the sn-2 position by 1-acylglycerol-3-phosphate O-acyltransferase, forming a fully acylated phosphatidic acid (PA). This PA is then activated by CDP-diglyceride synthetase using cytidine triphosphate (CTP) to yield CDP-diacylglycerol (CDP-DG), a key intermediate in the biosynthesis of phospholipids. Through the action of phosphatidylserine synthase, L-serine is incorporated to form phosphatidylserine (PS), which is subsequently decarboxylated by phosphatidylserine decarboxylase to produce phosphatidylethanolamine (PE). This PE can then undergo N-acylation of its ethanolamine headgroup, catalyzed by phospholipase A1, which transfers an additional acyl group (often saturated) from an acyl-CoA to form 1-Acyl-sn-glycero-3-phosphoethanolamine (N-acyl-PE). At this point, the N-acyl-PE molecule may function as a membrane-associated signaling or structural lipid. However, it can also be routed back into central metabolism. Glycerophosphoryl diester phosphodiesterase hydrolyzes the compound to yield 1-acyl-sn-glycerol 3-phosphate, ethanolamine, and a proton. The liberated ethanolamine is further catabolized by ethanolamine ammonia-lyase, which converts it into acetaldehyde and ammonia. Acetaldehyde is then oxidized by acetaldehyde dehydrogenase in the presence of NAD⁺ and Coenzyme A to form acetyl-CoA, a core metabolic intermediate that feeds directly into the TCA cycle or glycolysis via the acetyl-CoA.

Pathway: 2-Acyl-sn-glycero-3-phosphoglycerol (N-C14:1) metabolism (SMP0700525)